One subsystem of AGORA2 Enterococcus faecalis ATCC 29200, a genome-scale metabolic model of Enterococcus faecalis ATCC 29200, version 2.01: 8 reactions and 13 genes.

reaction | equation | compartment | EC | gene rule | PMID
diaminohydroxyphosphoribosylaminopyrimidine deaminase | 2,5-Diamino-6-hydroxy-4-(5-phosphoribosylamino)-pyrimidine + H2O + H+ → 5-Amino-6-(5-phosphoribosylamino)uracil + Ammonium | cytosol | 3.5.4.26 | WP_002385764.1 | -
Ferroxidase | 4 Fe2+ + 4 H+ + O2 → 4 Fe3+ + 2 H2O | cytosol | 1.16.3.1 | UMK_RS17880 | -
GTP diphosphokinase | ATP + GTP → AMP + Guanosine 3-diphosphate 5-triphosphate + H+ | cytosol | 2.7.6.5 | UMK_RS13010 or (UMK_RS15335 or WP_002356482.1 or WP_002357079.1 or WP_002356484.1) | -
5-Nucleotidase (dTMP) | H2O + NMN → phosphate + N-Ribosylnicotinamide | cytosol | 3.1.3.35, 3.1.3.5, 3.1.3.89 | WP_002386325.1 or UMK_RS04705 | -
pyrimidine phosphatase | 5-Amino-6-(5-phosphoribitylamino)uracil + H2O → 4-(1-D-Ribitylamino)-5-aminouracil + phosphate | cytosol | 3.1.3.- | 525271.4.1774.peg | -
Riboflavin Kinase | ATP + Riboflavin → ADP + FMN + H+ | cytosol | 2.7.1.26 | 525271.4.716_17_19.peg | -
FMN Adenylyltransferase | ATP + FMN + H+ → FAD + Diphosphate | cytosol | 2.7.7.2 | 525271.4.716_17_19.peg | -
FMN reductase | FMN + H+ + NADH → Reduced FMN + NAD+ | cytosol | 1.5.1.29 | WP_002357432.1 or WP_002357906.1 | -

Genes: WP_002385764.1, UMK_RS17880, 525271.4.716_17_19.peg, WP_002357432.1, WP_002357906.1, UMK_RS13010, UMK_RS15335, WP_002356482.1, WP_002357079.1, WP_002356484.1, WP_002386325.1, UMK_RS04705, 525271.4.1774.peg

Subsystem: Vitamin B2 metabolism